One subsystem of Lactobacillus casei LC2W (Tjmoutinho/Lactobacillus), a genome-scale metabolic model of Lacticaseibacillus casei LC2W: 6 reactions and 3 genes.
The model file names no subsystems; reactions are grouped by the subsystem or pathway that their identifiers have in BiGG, VMH, KEGG or MetaCyc, so a group may be only a fragment of its pathway.

- H2O + Taurochenodeoxycholate <-> Taurine + Chenodiol in the cytosol. chenodeoxycholoyltaurine amidohydrolase (EC 3.5.1.24, 3.5.1.74), encoded by 999378_._3_._peg_._1246 or 999378_._3_._peg_._457.
- H2O + Taurocholate <-> Taurine + Cholate in the cytosol. Taurocholate amidohydrolase (EC 3.5.1.24), encoded by 999378_._3_._peg_._1246 or 999378_._3_._peg_._457.
- H2O + Glycocholate <-> Glycine + Cholate in the cytosol. Glycocholate amidohydrolase (EC 3.5.1.24), encoded by 999378_._3_._peg_._1246 or 999378_._3_._peg_._457.
- H2O + Glycochenodeoxycholate <-> Glycine + Chenodiol in the cytosol. Glycochenodeoxycholate amidohydrolase (EC 3.5.1.24), encoded by 999378_._3_._peg_._1246 or 999378_._3_._peg_._457.
- Propionyl-CoA + Choloyl-CoA <-> CoA + 3alpha,7alpha,12alpha-Trihydroxy-5beta-24-oxocholestanoyl-CoA in the cytosol. 3alpha,7alpha,12alpha-trihydroxy-5beta-cholanoyl-CoA:propanoyl-CoA C-acyltransferase (EC 2.3.1.176), encoded by 999378_._3_._peg_._2993.
- Propionyl-CoA + Chenodeoxycholoyl-CoA <-> CoA + 3alpha,7alpha-Dihydroxy-5beta-24-oxocholestanoyl-CoA in the cytosol. Propanoyl-CoA:acetyl-CoA C-acyltransferase (EC 2.3.1.176), encoded by 999378_._3_._peg_._2993.

Genes: 999378_._3_._peg_._1246, 999378_._3_._peg_._457, 999378_._3_._peg_._2993

Subsystem: Primary bile acid biosynthesis